504 (emmaatlls/git_repository_emma): Xylan Metabolism
Organism: an organism or community that the file does not name
4 reactions and 2 genes.
The model file names no subsystems; reactions are grouped by the subsystem or pathway that their identifiers have in BiGG, VMH, KEGG or MetaCyc, so a group may be only a fragment of its pathway.

1. Alpha-glucuronidase, de-branching xylan
   H2O + Xylan (4 backbone units, 1 glcur side chain) <-> D-Glucuronate + Xylotetraose  (cytosol)

2. Exo-xylosidase
   3 H2O + Xylotetraose <-> 4 D-Xylose  (cytosol)
   Genes: BJFLDI_04350 or BJFLDI_05649

3. Exo-xylosidase
   2 H2O + Xylotriose <-> 3 D-Xylose  (cytosol)
   Genes: BJFLDI_04350 or BJFLDI_05649

4. Exo-xylosidase
   H2O + Xylobiose <-> 2 D-Xylose  (cytosol)
   Genes: BJFLDI_04350 or BJFLDI_05649